GCA_051201525.1 (dienerlab/2026_strain_course): 4-deoxy-L-threo-hex-4-enopyranuronate degradation
Organism: an organism or community that the file does not name
8 reactions and 9 genes.

- ATP + 2-keto-3-deoxygluconate -> H+ + ADP + 2-Keto-3-deoxy-6-phosphogluconate in the cytosol. ATP:2-dehydro-3-deoxy-D-gluconate 6-phosphotransferase (EC 2.7.1.178, 2.7.1.45), encoded by CP170812_1_1426 or CP170812_1_2907.
- 2-Keto-3-deoxy-6-phosphogluconate <-> Pyruvate + Glyceraldehyde3-phosphate in the cytosol. 2-dehydro-3-deoxy-D-gluconate-6-phosphate D-glyceraldehyde-3-phosphate-lyase (EC 4.1.2.55, 4.1.2.14), no gene assigned.
- 2-Dehydro-3-deoxy-D-galactonate 6-phosphate <-> Pyruvate + Glyceraldehyde3-phosphate in the cytosol. 2-dehydro-3-deoxy-D-galactonate-6-phosphate D-glyceraldehyde-3-phosphate-lyase (pyruvate-forming) (EC 4.1.2.55, 4.1.2.14), no gene assigned.
- (2R)-2-hydroxy-4-oxopentanedioate <-> Pyruvate + Glyoxalate in the cytosol. D-4-Hydroxy-2-oxoglutarate glyoxylate-lyase (EC 4.1.1.112), encoded by CP170812_1_1843 or CP170812_1_1914 or CP170812_1_1967.
- NAD + 2-keto-3-deoxygluconate <-> H+ + NADH + 2,5-Diketo-3-deoxy-D-gluconate in the cytosol. 2-Dehydro-3-deoxy-D-gluconate:NAD+ 5-oxidoreductase (EC 1.1.1.127), encoded by CP170812_1_2905 or CP170812_1_392.
- 5-Dehydro-4-deoxy-D-glucuronate <-> 2,5-Diketo-3-deoxy-D-gluconate in the cytosol. 5-Dehydro-4-deoxy-D-glucuronate ketol-isomerase (EC 5.3.1.17), encoded by CP170812_1_2906 or CP170812_1_391.
- 5-keto-4-deoxyuronate <-> 2,5-diketo-3-deoxygluconate in the cytosol. 4-deoxy-L-threo-5-hexulose uronate isomerase (EC 5.3.1.17), encoded by CP170812_1_2906 or CP170812_1_391.
- ATP + 2-keto-3-deoxygluconate -> H+ + ADP + 2-Dehydro-3-deoxy-D-galactonate 6-phosphate in the cytosol. ATP:2-dehydro-3-deoxy-D-gluconate 6-phosphotransferase (EC 2.7.1.178, 2.7.1.45), encoded by CP170812_1_1426 or CP170812_1_2907.

Genes: CP170812_1_1426, CP170812_1_2907, CP170812_1_2905, CP170812_1_392, CP170812_1_2906, CP170812_1_391, CP170812_1_1843, CP170812_1_1914, CP170812_1_1967